One subsystem of AGORA2 Escherichia coli HS, a genome-scale metabolic model of Escherichia coli HS, version 2.01: 4 reactions and 5 genes.

1. Dimethylallyltranstransferase, EC 2.5.1.1
   Dimethylallyl diphosphate + Isopentenyl diphosphate -> Geranyl diphosphate + Diphosphate  (cytosol)
   Genes: (ECHS_RS02440 or WP_000347235.1) and unknown gene and (ECHS_RS16655 or WP_001047330.1) and unknown gene

2. Geranyltranstransferase, EC 2.5.1.10
   Geranyl diphosphate + Isopentenyl diphosphate -> Farnesyl diphosphate + Diphosphate  (cytosol)
   Genes: unknown genes and (ECHS_RS16655 or WP_001047330.1) and (ECHS_RS02440 or WP_000347235.1)) or (ECHS_RS02440 or WP_000347235.1)

3. Farnesyltranstransferase, EC 2.5.1.29
   Farnesyl diphosphate + Isopentenyl diphosphate -> 2-trans,6-trans,10-trans-geranylgeranyl diphosphate(3-) + Diphosphate  (cytosol)
   Genes: WP_001047330.1 or ECHS_RS16655

4. Farnesyltranstransferase (Trans, Trans, Cis-Geranylgeranyl Diphosphate-Generating), EC 2.5.1.-
   Farnesyl diphosphate + Isopentenyl diphosphate -> Diphosphate + trans,trans,cis-Geranylgeranyl diphosphate  (cytosol)
   Genes: ECHS_RS00875

Genes: ECHS_RS02440, WP_000347235.1, ECHS_RS16655, WP_001047330.1, ECHS_RS00875

Subsystem: Cholesterol metabolism